Cardiolipin Biosynthesis CL(10:0/a-13:0/20:0/22:0) (PW180993)

Organism: Homo sapiens
Category: Metabolic

Summary:
Cardiolipin (CL) is an important component of the inner mitochondrial membrane where it constitutes about 20% of the total lipid composition. It is essential for the optimal function of numerous enzymes that are involved in mitochondrial energy metabolism (Wikipedia). Cardiolipin biosynthesis occurs mainly in the mitochondria, but there also exists an alternative synthesis route for CDP-diacylglycerol that takes place in the endoplasmic reticulum. This second route may supplement this pathway. All membrane-localized enzymes are coloured dark green in the image. First, dihydroxyacetone phosphate (or glycerone phosphate) from glycolysis is used by the cytosolic enzyme glycerol-3-phosphate dehydrogenase [NAD(+)] to synthesize sn-glycerol 3-phosphate. Second, the mitochondrial outer membrane enzyme glycerol-3-phosphate acyltransferase esterifies an acyl-group to the sn-1 position of sn-glycerol 3-phosphate to form 1-acyl-sn-glycerol 3-phosphate (lysophosphatidic acid or LPA). Third, the enzyme 1-acyl-sn-glycerol-3-phosphate acyltransferase converts LPA into phosphatidic acid (PA or 1,2-diacyl-sn-glycerol 3-phosphate) by esterifying an acyl-group to the sn-2 position of the glycerol backbone. PA is then transferred to the inner mitochondrial membrane to continue cardiolipin synthesis. Fourth, magnesium-dependent phosphatidate cytidylyltransferase catalyzes the conversion of PA into CDP-diacylglycerol. Fifth, CDP-diacylglycerol--glycerol-3-phosphate 3-phosphatidyltransferase synthesizes phosphatidylglycerophosphate (PGP). Sixth, phosphatidylglycerophosphatase and protein-tyrosine phosphatase dephosphorylates PGP to form phosphatidylglycerol (PG). Last, cardiolipin synthase catalyzes the synthesis of cardiolipin by transferring a phosphatidyl group from a second CDP-diacylglycerol to PG. It requires a divalent metal cation cofactor.

Proteins:
Glycerol-3-phosphate dehydrogenase [NAD(+)], cytoplasmic (GPD1, P21695); 1-Acyl-sn-glycerol-3-phosphate acyltransferase epsilon (AGPAT5, Q9NUQ2); Phosphatidate cytidylyltransferase 2 (CDS2, O95674); CDP-diacylglycerol--glycerol-3-phosphate 3-phosphatidyltransferase, mitochondrial (PGS1, Q32NB8); Phosphatidylglycerophosphatase and protein-tyrosine phosphatase 1 (PTPMT1, Q8WUK0); Cardiolipin synthase (CRLS1, Q9UJA2); Glycerol-3-phosphate acyltransferase

Genes in the diagram:
GPAM

Metabolites:
Anteisotridecanoyl-CoA; CDP-DG(20:0/22:0); Coenzyme A; Cytidine monophosphate; Cytidine triphosphate; Decanoyl-CoA; Dihydroxyacetone phosphate; Glycerol 3-phosphate; Hydrogen Ion; LysoPA(10:0/0:0); NAD; NADH; PA(10:0/a-13:0); PG(16:0/16:0); Phosphate; Pyrophosphate; Water

Reactions among these elements:
1. Dihydroxyacetone phosphate + NADH => Glycerol 3-phosphate + NAD; catalysed by Glycerol-3-phosphate dehydrogenase [NAD(+)], cytoplasmic (GPD1)
2. Decanoyl-CoA + Glycerol 3-phosphate => Coenzyme A + LysoPA(10:0/0:0); catalysed by Glycerol-3-phosphate acyltransferase (GPAM), glycerol-3-phosphate acyltransferase
3. LysoPA(10:0/0:0) + Anteisotridecanoyl-CoA => Coenzyme A + PA(10:0/a-13:0); catalysed by 1-Acyl-sn-glycerol-3-phosphate acyltransferase epsilon

References:
PMID 16678169, PMID 21173190, PMID 22409430, PMID 16460752